Pyrimidine catabolism in Escherichia coli KTE159
Subsystem of AGORA2 Escherichia coli KTE159, a genome-scale metabolic model of Escherichia coli KTE159, version 2.01. It holds 12 reactions and 7 genes.

1. Cytosine Deaminase, EC 3.5.4.1
   cytosine + H2O + H+ => Ammonium + uracil  (cytosol)
   Genes: A31E_RS20420

2. Pyrimidine-Nucleoside Phosphorylase (Uracil), EC 2.4.2.2, 2.4.2.3
   phosphate + Uridine <=> alpha-D-Ribose 1-phosphate + uracil  (cytosol)
   Genes: A31E_RS03290

3. DUTP Diphosphatase, EC 3.6.1.-, 3.6.1.23, 3.6.1.9
   dUTP + H2O => dUMP + H+ + Diphosphate  (cytosol)
   Genes: A31E_RS04175

4. 5-Nucleotidase (dUMP), EC 3.1.3.5, 3.1.3.89
   dUMP + H2O => Deoxyuridine + phosphate  (cytosol)
   Genes: A31E_RS19770 or A31E_RS09345

5. 5-Methylcytosine aminohydrolase, EC 3.5.4.1
   5-Methylcytosine + H2O + H+ => Ammonium + Thymine  (cytosol)
   Genes: A31E_RS20420

6. Thymidine Phosphorylase, EC 2.4.2.2, 2.4.2.4
   phosphate + Thymidine <=> 2-Deoxy-D-ribose 1-phosphate + Thymine  (cytosol)
   Genes: A31E_RS01095

7. 5-Nucleotidase (UMP), EC 3.1.3.5
   H2O + UMP => phosphate + Uridine  (cytosol)
   Genes: A31E_RS19770

8. 5-Nucleotidase (dCMP), EC 3.1.3.5, 3.1.3.89
   dCMP + H2O => Deoxycytidine + phosphate  (cytosol)
   Genes: A31E_RS19770

9. Deoxycytidine Deaminase, EC 3.5.4.5
   Deoxycytidine + H2O + H+ => Deoxyuridine + Ammonium  (cytosol)
   Genes: A31E_RS11785

10. 5-Nucleotidase (CMP), EC 3.1.3.5, 3.1.3.91
   CMP + H2O => Cytidine + phosphate  (cytosol)
   Genes: A31E_RS19770

11. Cytidine Deaminase, EC 3.5.4.5
   Cytidine + H2O + H+ => Ammonium + Uridine  (cytosol)
   Genes: A31E_RS11785

12. 5-Nucleotidase (dTMP), EC 3.1.3.35, 3.1.3.5, 3.1.3.89
   dTMP + H2O => phosphate + Thymidine  (cytosol)
   Genes: A31E_RS19770